Drug metabolism - cytochrome P450 in Limosilactobacillus fermentum IFO 3956
Subsystem of Lactobacillus fermentum IFO 3956 (Tjmoutinho/Lactobacillus), a genome-scale metabolic model of Limosilactobacillus fermentum IFO 3956. It holds 3 reactions and 5 genes.
The model file names no subsystems; reactions are grouped by the subsystem or pathway that their identifiers have in BiGG, VMH, KEGG or MetaCyc, so a group may be only a fragment of its pathway.

- NAD + 4-Hydroxy-5-phenyltetrahydro-1,3-oxazin-2-one ⇌ NADH + H+ + 5-Phenyl-1,3-oxazinane-2,4-dione in the cytosol. 4-hydroxy-5-phenyltetrahydro-1,3-oxazin-2-one:NAD+ oxidoreductase (EC 1.1.1.1), encoded by 334390_._5_._peg_._1674 or 334390_._5_._peg_._1740 or 334390_._5_._peg_._188 or 334390_._5_._peg_._308 or 334390_._5_._peg_._907.
- NADH + H+ + Aldophosphamide ⇌ NAD + Alcophosphamide in the cytosol. alcophosphamide:NAD+ oxidoreductase (EC 1.1.1.1), encoded by 334390_._5_._peg_._1674 or 334390_._5_._peg_._1740 or 334390_._5_._peg_._188 or 334390_._5_._peg_._308 or 334390_._5_._peg_._907.
- NAD + 2-Phenyl-1,3-propanediol monocarbamate ⇌ NADH + H+ + 3-Carbamoyl-2-phenylpropionaldehyde in the cytosol. 2-phenyl-1,3-propanediol monocarbamate:NAD+ oxidoreductase (EC 1.1.1.1), encoded by 334390_._5_._peg_._1674 or 334390_._5_._peg_._1740 or 334390_._5_._peg_._188 or 334390_._5_._peg_._308 or 334390_._5_._peg_._907.